873533.3 (emmamglass/ProbioticsAndWomensHealth): Fatty Acid Degradation
Organism: Hoylesella oralis ATCC 33269
5 reactions and 3 genes.
The model file names no subsystems; reactions are grouped by the subsystem or pathway that their identifiers have in BiGG, VMH, KEGG or MetaCyc, so a group may be only a fragment of its pathway.
Identifiers like fnu:FN1424 are KEGG genes, often of other species, which seem to stand in for this genome's matching genes.

1. Butanoyl-CoA:oxygen 2-oxidoreductase (rxn31412_c), EC 1.3.3.6, 1.3.8.1, 1.3.99.-
   Butyryl-CoA + FAD ⇌ Crotonyl-CoA + FADH2  (cytosol)
   Genes: fnu:FN1424 or laj:A0128_11770

2. Aldehyde:NAD+ oxidoreductase (rxn15053_c), EC 1.2.1.3, 1.2.1.5
   RCHO + H2O + NAD ⇌ Fatty acid + NADH + 2 H+  (cytosol)
   Genes: sld:T261_0279

3. Lauroyl-CoA:(acceptor) 2,3-oxidoreductase (rxn31441_c), EC 1.3.3.6, 1.3.99.-, 1.3.99.13
   (2E)-Dodecenoyl-CoA + FADH2 → Lauroyl-CoA + FAD  (cytosol)
   Genes: laj:A0128_11770

4. Octanoyl-CoA:oxygen 2-oxidoreductase (rxn31439_c), EC 1.3.3.6, 1.3.99.-, 1.3.99.13
   (2E)-Octenoyl-CoA + FADH2 → Octanoyl-CoA + FAD  (cytosol)
   Genes: laj:A0128_11770

5. Decanoyl-CoA:(acceptor) 2,3-oxidoreductase (rxn31451_c), EC 1.3.3.6, 1.3.99.-, 1.3.99.13
   (2E)-Decenoyl-CoA + FADH2 → Decanoyl-CoA + FAD  (cytosol)
   Genes: laj:A0128_11770

Genes: fnu:FN1424, laj:A0128_11770, sld:T261_0279